A KEGG organism pathway
Organism: Erythrobacter sp. JK5 (Prokaryotes > Bacteria > Alphaproteobacteria > Erythrobacter)
The steps and any description are KEGG's general ones. This genome's genes are matched to them by orthology.

## Reaction sequence 1 (genes listed for only part of it)
(1) L-Tyrosine <=> 3-(4-Hydroxyphenyl)pyruvate. L-Tyrosine + 2-Oxoglutarate <=> 3-(4-Hydroxyphenyl)pyruvate + L-Glutamate (R00734, EC 2.6.1.57, 2.6.1.9). Catalysed by histidinol-phosphate aminotransferase: KDC96_10625; aromatic-amino-acid transaminase: KDC96_09970.
(2) 3-(4-Hydroxyphenyl)pyruvate => Homogentisate. 3-(4-Hydroxyphenyl)pyruvate + Oxygen <=> Homogentisate + CO2 (R02521, EC 1.13.11.27). Catalysed by 4-hydroxyphenylpyruvate dioxygenase: hppD (KDC96_10235).
(3) Homogentisate => 4-Maleylacetoacetate. Reaction R02519. No gene is listed for this step.
(4) 4-Maleylacetoacetate <=> 4-Fumarylacetoacetate (R03181, EC 5.2.1.2). Catalysed by maleylacetoacetate isomerase: maiA (KDC96_01840).
(5) 4-Fumarylacetoacetate => Acetoacetate + Fumarate. Acetoacetate + Fumarate <=> 4-Fumarylacetoacetate + H2O (R01364, EC 3.7.1.2). Catalysed by fumarylacetoacetate (FAA) hydrolase: KDC96_01835.

## Further reactions
  Tyramine => 4-Hydroxyphenylacetaldehyde. Tyramine + H2O + Oxygen <=> 4-Hydroxyphenylacetaldehyde + Ammonia + Hydrogen peroxide (R02382, EC 1.4.3.4). Catalysed by monoamine oxidase: KDC96_11250.
  Dopamine => 3,4-Dihydroxyphenylacetaldehyde. Dopamine + H2O + Oxygen <=> 3,4-Dihydroxyphenylacetaldehyde + Ammonia + Hydrogen peroxide (R04300, EC 1.4.3.4). Catalysed by monoamine oxidase: KDC96_11250.
  3-Methoxytyramine => 3-Methoxy-4-hydroxyphenylacetaldehyde. 3-Methoxytyramine + H2O + Oxygen <=> 3-Methoxy-4-hydroxyphenylacetaldehyde + Hydrogen peroxide + Ammonia (R04890, EC 1.4.3.4). Catalysed by monoamine oxidase: KDC96_11250.
  L-Noradrenaline => 3,4-Dihydroxymandelaldehyde. L-Noradrenaline + H2O + Oxygen <=> 3,4-Dihydroxymandelaldehyde + Ammonia + Hydrogen peroxide (R02532, EC 1.4.3.4). Catalysed by monoamine oxidase: KDC96_11250.
  L-Normetanephrine => 3-Methoxy-4-hydroxyphenylglycolaldehyde. L-Normetanephrine + H2O + Oxygen <=> 3-Methoxy-4-hydroxyphenylglycolaldehyde + Ammonia + Hydrogen peroxide (R04893, EC 1.4.3.4). Catalysed by monoamine oxidase: KDC96_11250.
  L-Adrenaline => 3,4-Dihydroxymandelaldehyde. L-Adrenaline + H2O + Oxygen <=> 3,4-Dihydroxymandelaldehyde + Methylamine + Hydrogen peroxide (R02919, EC 1.4.3.4). Catalysed by monoamine oxidase: KDC96_11250.
  L-Metanephrine => 3-Methoxy-4-hydroxyphenylglycolaldehyde. L-Metanephrine + H2O + Oxygen <=> 3-Methoxy-4-hydroxyphenylglycolaldehyde + Hydrogen peroxide + Methylamine (R04894, EC 1.4.3.4). Catalysed by monoamine oxidase: KDC96_11250.
  3,4-Dihydroxyphenylethyleneglycol <=> 3,4-Dihydroxymandelaldehyde. 3,4-Dihydroxyphenylethyleneglycol + NAD+ <=> 3,4-Dihydroxymandelaldehyde + NADH + H+ (R04880, EC 1.1.1.1). Catalysed by S-(hydroxymethyl)glutathione dehydrogenase / alcohol dehydrogenase: KDC96_00285, KDC96_01815.

The pathway described above: Tyrosine metabolism - Erythrobacter sp. JK5
KEGG pathway eryt00350
Class: Metabolism > Amino acid metabolism
